One subsystem of bin_002 (David-Lee86/min-com-choc), a genome-scale metabolic model of an organism or community that the file does not name: 3 reactions and 3 genes.

1. RXN-21562
   bis(guanylyl molybdopterin) cofactor + a bis(guanylyl molybdopterin) cofactor chaperone → a [bis(guanylyl molybdopterin) cofactor chaperone]-bis(guanylyl molybdopterin) cofactor  (cytosol)

2. RXN-21550
   a [bis(guanylyl molybdopterin) cofactor chaperone]-bis(guanylyl molybdopterin) cofactor + a [bis(guanylyl molybdopterin) cofactor chaperone]-S-sulfanyl-L-cysteine + a reduced two electron carrier → a [bis(guanylyl molybdopterin) cofactor chaperone]-L-cysteine + sulfo-bis(guanylyl molybdopterin) cofactor + H2O + an oxidized electron carrier  (cytosol)

3. IscS
   L-cysteine + a [bis(guanylyl molybdopterin) cofactor chaperone]-L-cysteine → L-alanine + a [bis(guanylyl molybdopterin) cofactor chaperone]-S-sulfanyl-L-cysteine  (cytosol)
   Genes: (bin_002_contig15_87559_88746_-) or (bin_002_contig8_15067_16305_+) or (bin_002_contig1_48410_49570_+)

Subsystem: bis(guanylyl molybdopterin) cofactor sulfurylation